Galactose metabolism in Escherichia coli KTE37
Subsystem of AGORA2 Escherichia coli KTE37, a genome-scale metabolic model of Escherichia coli KTE37, version 2.01. It holds 15 reactions and 26 genes.

1. galactose-6-phosphate isomerase, EC 5.3.1.26
   6-Phospho-D-galactose <=> D-Tagatose 6-phosphate  (cytosol)
   Genes: WG5_RS25145 or WP_000151734.1

2. Galactitol-1-phosphate dehydrogenase, EC 1.1.1.251
   Galactitol 1-phosphate + NAD+ <=> H+ + NADH + D-Tagatose 6-phosphate  (cytosol)
   Genes: (WP_000844196.1 or WG5_RS05095) or (WG5_RS05095 or WP_000844196.1)

3. galactonate dehydratase, EC 4.2.1.6
   D-Galactonate => 2-Dehydro-3-deoxy-D-galactonate + H2O  (cytosol)
   Genes: (WG5_RS18810 or WG5_RS18805 or WP_071593984.1) or (WG5_RS18810 or WP_071593984.1 or WG5_RS18805)

4. 2-dehydro-3-deoxygalactonokinase, EC 2.7.1.58
   2-Dehydro-3-deoxy-D-galactonate + ATP => 2-Dehydro-3-deoxy-D-galactonate 6-phosphate + ADP + H+  (cytosol)
   Genes: WG5_RS18060 or WG5_RS18795

5. 2-dehydro-3-deoxy-6-phosphogalactonate aldolase, EC 4.1.2.21
   2-Dehydro-3-deoxy-D-galactonate 6-phosphate <=> Glyceraldehyde 3-phosphate + Pyruvate  (cytosol)
   Genes: (WG5_RS18800 or WG5_RS18065) or WG5_RS22125

6. Tagatose-bisphosphate aldolase, EC 4.1.2.40
   D-Tagatose 1,6-biphosphate <=> Dihydroxyacetone phosphate + Glyceraldehyde 3-phosphate  (cytosol)
   Genes: WG5_RS21720

7. galactitol-1-phosphate:NAD+ oxidoreductase
   Galactitol 1-phosphate + NAD+ <=> L-Tagatose 6-phosphate + NADH  (cytosol)
   Genes: WP_000844196.1 or WG5_RS05095

8. 3-Ketolactose galactohydrolase
   3-Ketolactose + H2O <=> 3-Keto-beta-D-galactose + beta D-glucose  (cytosol)
   Genes: WG5_RS13760 or WP_016235911.1

9. b-galactosidase, EC 3.2.1.23
   H2O + Lactose => D-Galactose + D-glucose  (cytosol)
   Genes: (WG5_RS13760 or WP_016235911.1) or (WP_016235911.1 or WG5_RS13760)

10. Galactokinase, EC 2.7.1.6
   ATP + D-Galactose => ADP + D-galactopyranose 1-phosphate + H+  (cytosol)
   Genes: WG5_RS11640 or WP_000053406.1

11. Galactose-1-Phosphate Uridylyltransferase, EC 2.7.7.10, 2.7.7.64
   D-galactopyranose 1-phosphate + H+ + UTP <=> Diphosphate + UDP-D-galactose(2-)  (cytosol)
   Genes: WP_000191512.1 or WG5_RS11635

12. UDPglucose 4-Epimerase, EC 5.1.3.2
   UDPglucose <=> UDP-D-galactose(2-)  (cytosol)
   Genes: WP_001265443.1 or WG5_RS11630

13. UDPglucose-Hexose-1-Phosphate Uridylyltransferase, EC 2.7.7.12
   D-galactopyranose 1-phosphate + UDPglucose <=> D-Glucose 1-phosphate + UDP-D-galactose(2-)  (cytosol)

14. UTP-Glucose-1-Phosphate Uridylyltransferase, EC 2.7.7.9
   D-Glucose 1-phosphate + H+ + UTP <=> Diphosphate + UDPglucose  (cytosol)
   Genes: WP_000718991.1 or WG5_RS04590 or WG5_RS05315 or WP_000183060.1

15. 1,4-Lactone hydroxyacylhydrolase
   1,4-Lactone + H2O <=> 4-Hydroxyacid + H+  (cytosol)
   Genes: WP_000635545.1